Pathway: Metabolic pathways - Bacillus cereus ATCC 14579 (part 4 of 7)
KEGG pathway bce01100
Organism: Bacillus cereus ATCC 14579 (Prokaryotes > Bacteria > Bacilli > Bacillus)
Derived from the reference map by orthology, which does not show that the pathway is active here.

## C5 isoprenoid biosynthesis, non-mevalonate pathway (module M00096, partly present)
3. 2-C-Methyl-D-erythritol 4-phosphate <=> 4-(Cytidine 5'-diphospho)-2-C-methyl-D-erythritol. 2-C-Methyl-D-erythritol 4-phosphate + CTP <=> 4-(Cytidine 5'-diphospho)-2-C-methyl-D-erythritol + Diphosphate (R05633, EC 2.7.7.60). Catalysed by 2-C-methyl-D-erythritol 4-phosphate cytidylyltransferase: BC0106.
4. 4-(Cytidine 5'-diphospho)-2-C-methyl-D-erythritol <=> 2-Phospho-4-(cytidine 5'-diphospho)-2-C-methyl-D-erythritol. 4-(Cytidine 5'-diphospho)-2-C-methyl-D-erythritol + ATP <=> 2-Phospho-4-(cytidine 5'-diphospho)-2-C-methyl-D-erythritol + ADP (R05634, EC 2.7.1.148). Catalysed by 4-diphosphocytidyl-2-C-methyl-D-erythritol kinase: BC0050.
5. 2-Phospho-4-(cytidine 5'-diphospho)-2-C-methyl-D-erythritol <=> 2-C-Methyl-D-erythritol 2,4-cyclodiphosphate. 2-Phospho-4-(cytidine 5'-diphospho)-2-C-methyl-D-erythritol <=> 2-C-Methyl-D-erythritol 2,4-cyclodiphosphate + CMP (R05637, EC 4.6.1.12). Catalysed by 2-C-methyl-D-erythritol 2,4-cyclodiphosphate synthase: BC0107.
6. 2-C-Methyl-D-erythritol 2,4-cyclodiphosphate <=> 1-Hydroxy-2-methyl-2-butenyl 4-diphosphate. 2-C-Methyl-D-erythritol 2,4-cyclodiphosphate + 2 Reduced ferredoxin <=> 1-Hydroxy-2-methyl-2-butenyl 4-diphosphate + H2O + 2 Oxidized ferredoxin (R08689, EC 1.17.7.1). Catalysed by (E)-4-hydroxy-3-methylbut-2-enyl-diphosphate synthase: BC4276. Alternatively: 1-Hydroxy-2-methyl-2-butenyl 4-diphosphate + H2O + Oxidized flavodoxin <=> 2-C-Methyl-D-erythritol 2,4-cyclodiphosphate + Reduced flavodoxin (R10859, EC 1.17.7.3). Catalysed by (E)-4-hydroxy-3-methylbut-2-enyl-diphosphate synthase: BC4276.
7. 1-Hydroxy-2-methyl-2-butenyl 4-diphosphate <=> Isopentenyl diphosphate. Reaction R05884. No gene is listed for this step.
8. Isopentenyl diphosphate <=> Dimethylallyl diphosphate (R01123, EC 5.3.3.2). Catalysed by isopentenyl-diphosphate Delta-isomerase: BC1499.

## Thiamine biosynthesis, prokaryotes, AIR (+ DXP/glycine) => TMP/TPP (module M00895, partly present)
1. Sulfur-carrier protein <=> Adenylyl-[sulfur-carrier protein]. Sulfur-carrier protein + ATP <=> Adenylyl-[sulfur-carrier protein] + Diphosphate (R07459, EC 2.7.7.73). Catalysed by sulfur carrier protein ThiS adenylyltransferase: BC0750.
2. Adenylyl-[sulfur-carrier protein] <=> Thiocarboxy-[sulfur-carrier protein]. [Enzyme]-S-sulfanylcysteine + Adenylyl-[sulfur-carrier protein] + Reduced acceptor <=> AMP + Thiocarboxy-[sulfur-carrier protein] + [Enzyme]-cysteine + Acceptor (R07461, EC 2.8.1.4). Catalysed by tRNA uracil 4-sulfurtransferase: BC4647.
3. New starting compound: Glycine <=> Iminoglycine. Glycine + Oxygen <=> Iminoglycine + Hydrogen peroxide (R07463, EC 1.4.3.19). Catalysed by glycine oxidase: BC0747.
4. 1-Deoxy-D-xylulose 5-phosphate + Iminoglycine + Thiocarboxy-[sulfur-carrier protein] <=> 2-[(2R,5Z)-2-Carboxy-4-methylthiazol-5(2H)-ylidene]ethyl phosphate. 1-Deoxy-D-xylulose 5-phosphate + Iminoglycine + Thiocarboxy-[sulfur-carrier protein] <=> 2-[(2R,5Z)-2-Carboxy-4-methylthiazol-5(2H)-ylidene]ethyl phosphate + Sulfur-carrier protein + 2 H2O (R10247, EC 2.8.1.10). Catalysed by thiazole synthase: BC0749.
5. 2-[(2R,5Z)-2-Carboxy-4-methylthiazol-5(2H)-ylidene]ethyl phosphate <=> 2-(2-Carboxy-4-methylthiazol-5-yl)ethyl phosphate (R09977, EC 5.3.99.10). Catalysed by thiazole tautomerase (transcriptional regulator TenI): BC0746.
6. New starting compound: Aminoimidazole ribotide <=> 4-Amino-2-methyl-5-(phosphooxymethyl)pyrimidine. Aminoimidazole ribotide + S-Adenosyl-L-methionine <=> 4-Amino-2-methyl-5-(phosphooxymethyl)pyrimidine + 5'-Deoxyadenosine + L-Methionine + Formate + CO (R03472, EC 4.1.99.17). Catalysed by phosphomethylpyrimidine synthase: BC5227.
7. 4-Amino-2-methyl-5-(phosphooxymethyl)pyrimidine <=> 4-Amino-5-hydroxymethyl-2-methylpyrimidine diphosphate. Reaction R04509 (BC0751), as in step 3 of module M00899.
8. 4-Amino-5-hydroxymethyl-2-methylpyrimidine diphosphate + 2-(2-Carboxy-4-methylthiazol-5-yl)ethyl phosphate <=> Thiamin monophosphate. 4-Amino-5-hydroxymethyl-2-methylpyrimidine diphosphate + 2-(2-Carboxy-4-methylthiazol-5-yl)ethyl phosphate <=> Thiamin monophosphate + Diphosphate + CO2 (R10712, EC 2.5.1.3). Catalysed by thiamine-phosphate pyrophosphorylase: BC0420.
9. Thiamin monophosphate <=> Thiamin diphosphate. Reaction R00617. No gene is listed for this step.

## De novo pyrimidine biosynthesis, glutamine (+ PRPP) => UMP (module M00051, partly present)
1. L-Glutamine <=> Carbamoyl phosphate. 2 ATP + L-Glutamine + HCO3- + H2O <=> 2 ADP + Orthophosphate + L-Glutamate + Carbamoyl phosphate (R00575, EC 6.3.5.5). Catalysed by carbamoyl-phosphate synthase large subunit: BC3886; carbamoyl-phosphate synthase small subunit: BC3887.
2. Carbamoyl phosphate <=> N-Carbamoyl-L-aspartate. Carbamoyl phosphate + L-Aspartate <=> Orthophosphate + N-Carbamoyl-L-aspartate (R01397, EC 2.1.3.2). Catalysed by aspartate carbamoyltransferase catalytic subunit: BC3889.
3. N-Carbamoyl-L-aspartate <=> (S)-Dihydroorotate. (S)-Dihydroorotate + H2O <=> N-Carbamoyl-L-aspartate (R01993, EC 3.5.2.3). Catalysed by dihydroorotase: BC3888, BC4846.
4. (S)-Dihydroorotate <=> Orotate. (S)-Dihydroorotate + NAD+ <=> Orotate + H+ + NADH (R01869, EC 1.3.1.14). Catalysed by dihydroorotate dehydrogenase electron transfer subunit: BC3885; dihydroorotate dehydrogenase (NAD+) catalytic subunit: BC3884.
5. Orotate + 5-Phospho-alpha-D-ribose 1-diphosphate <=> Orotidine 5'-phosphate. Orotidine 5'-phosphate + Diphosphate <=> Orotate + 5-Phospho-alpha-D-ribose 1-diphosphate (R01870, EC 2.4.2.10). Catalysed by orotate phosphoribosyltransferase: BC3882.
6. Orotidine 5'-phosphate <=> UMP. Orotidine 5'-phosphate <=> UMP + CO2 (R00965, EC 4.1.1.23). Catalysed by orotidine-5'-phosphate decarboxylase: BC3883.

## Leucine degradation, leucine => acetoacetate + acetyl-CoA (module M00036, partly present)
1. L-Leucine <=> 4-Methyl-2-oxopentanoate. L-Leucine + 2-Oxoglutarate <=> 4-Methyl-2-oxopentanoate + L-Glutamate (R01090, EC 2.6.1.42). Catalysed by branched-chain amino acid aminotransferase: BC1396, BC1776.
2. 4-Methyl-2-oxopentanoate + Enzyme N6-(lipoyl)lysine => [Dihydrolipoyllysine-residue (2-methylpropanoyl)transferase] S-(3-methylbutanoyl)dihydrolipoyllysine. 4-Methyl-2-oxopentanoate + Thiamin diphosphate <=> 3-Methyl-1-hydroxybutyl-ThPP + CO2 (R07601, EC 1.2.4.4). Catalysed by 2-oxoisovalerate dehydrogenase E1 component subunit alpha: BC4159; 2-oxoisovalerate dehydrogenase E1 component subunit beta: BC4158. Then: 3-Methyl-1-hydroxybutyl-ThPP + Enzyme N6-(lipoyl)lysine <=> [Dihydrolipoyllysine-residue (2-methylpropanoyl)transferase] S-(3-methylbutanoyl)dihydrolipoyllysine + Thiamin diphosphate (R07602, EC 1.2.4.4). Catalysed by 2-oxoisovalerate dehydrogenase E1 component subunit alpha: BC4159; 2-oxoisovalerate dehydrogenase E1 component subunit beta: BC4158.
3. [Dihydrolipoyllysine-residue (2-methylpropanoyl)transferase] S-(3-methylbutanoyl)dihydrolipoyllysine <=> 3-Methylbutanoyl-CoA + Enzyme N6-(dihydrolipoyl)lysine. 3-Methylbutanoyl-CoA + Enzyme N6-(dihydrolipoyl)lysine <=> CoA + [Dihydrolipoyllysine-residue (2-methylpropanoyl)transferase] S-(3-methylbutanoyl)dihydrolipoyllysine (R04097, EC 2.3.1.168). Catalysed by 2-oxoisovalerate dehydrogenase E2 component (dihydrolipoyl transacylase): BC4157.
4. Enzyme N6-(dihydrolipoyl)lysine <=> Enzyme N6-(lipoyl)lysine. Reaction R07618 (BC2776, BC3970, BC4160), as in step 6 of module M00009.
5. From the product of step 3: 3-Methylbutanoyl-CoA <=> 3-Methylcrotonyl-CoA. Reaction R04095. No gene is listed for this step.
6. 3-Methylcrotonyl-CoA <=> 3-Methylglutaconyl-CoA. Reaction R04138. No gene is listed for this step.
7. 3-Methylglutaconyl-CoA <=> (S)-3-Hydroxy-3-methylglutaryl-CoA. Reaction R02085. No gene is listed for this step.
8. (S)-3-Hydroxy-3-methylglutaryl-CoA <=> Acetoacetate. (S)-3-Hydroxy-3-methylglutaryl-CoA <=> Acetyl-CoA + Acetoacetate (R01360, EC 4.1.3.4). Catalysed by hydroxymethylglutaryl-CoA lyase: BC2486.

## Arginine biosynthesis, glutamate => acetylcitrulline => arginine (module M00845, partly present)
1. L-Glutamate <=> N-Acetyl-L-glutamate. Acetyl-CoA + L-Glutamate <=> CoA + N-Acetyl-L-glutamate (R00259, EC 2.3.1.1). Catalysed by amino-acid N-acetyltransferase: BC0849; glutamate N-acetyltransferase / amino-acid N-acetyltransferase: BC4129.
2. N-Acetyl-L-glutamate <=> N-Acetyl-L-glutamate 5-phosphate. ATP + N-Acetyl-L-glutamate <=> ADP + N-Acetyl-L-glutamate 5-phosphate (R02649, EC 2.7.2.8). Catalysed by acetylglutamate kinase: BC4128.
3. N-Acetyl-L-glutamate 5-phosphate <=> N-Acetyl-L-glutamate 5-semialdehyde. Reaction R03443. No gene is listed for this step.
4. N-Acetyl-L-glutamate 5-semialdehyde <=> N-Acetylornithine. N-Acetylornithine + 2-Oxoglutarate <=> N-Acetyl-L-glutamate 5-semialdehyde + L-Glutamate (R02283, EC 2.6.1.11). Catalysed by acetylornithine/N-succinyldiaminopimelate aminotransferase: BC3007, BC4127.
5. N-Acetylornithine + Carbamoyl phosphate <=> N-Acetyl-L-citrulline. Reaction R07245. No gene is listed for this step.
6. N-Acetyl-L-citrulline <=> L-Citrulline. N-Acetyl-L-citrulline + H2O <=> Acetate + L-Citrulline (R09107, EC 3.5.1.16). Catalysed by acetylornithine deacetylase: BC2248.
7. L-Citrulline + L-Aspartate <=> N-(L-Arginino)succinate. Reaction R01954 (BC4630), as in step 2 of module M00844.
8. N-(L-Arginino)succinate <=> L-Arginine + Fumarate. Reaction R01086 (BC3550, BC4629), as in step 3 of module M00844.

## NAD biosynthesis, tryptophan => quinolinate => NAD (module M00912, partly present)
1. L-Tryptophan <=> L-Formylkynurenine. L-Tryptophan + Oxygen <=> L-Formylkynurenine (R00678, EC 1.13.11.11). Catalysed by tryptophan 2,3-dioxygenase: BC2757.
2. L-Formylkynurenine <=> L-Kynurenine. L-Formylkynurenine + H2O <=> Formate + L-Kynurenine (R01959, EC 3.5.1.9). Catalysed by arylformamidase: BC2758.
3. L-Kynurenine <=> 3-Hydroxy-L-kynurenine. Reaction R01960. No gene is listed for this step.
4. 3-Hydroxy-L-kynurenine <=> 3-Hydroxyanthranilate. 3-Hydroxy-L-kynurenine + H2O <=> 3-Hydroxyanthranilate + L-Alanine (R02668, EC 3.7.1.3). Catalysed by kynureninase: BC2759.
5. 3-Hydroxyanthranilate <=> 2-Amino-3-carboxymuconate semialdehyde. Reaction R02665. No gene is listed for this step.
6. 2-Amino-3-carboxymuconate semialdehyde <=> Quinolinate. Quinolinate + H2O <=> 2-Amino-3-carboxymuconate semialdehyde (R04293). Non-enzymatic.
7. Quinolinate <=> Nicotinate D-ribonucleotide. Reaction R03348 (BC4422), as in step 3 of module M00115.
8. Nicotinate D-ribonucleotide <=> Deamino-NAD+. Reaction R03005 (BC4329), as in step 4 of module M00115.
9. Deamino-NAD+ <=> NAD+. Reaction R00189 (BC1994), as in step 5 of module M00115.

## Ornithine biosynthesis, glutamate => ornithine (module M00028, partly present)
1. L-Glutamate <=> N-Acetyl-L-glutamate. Reaction R00259 (BC0849, BC4129), as in step 1 of module M00845.
2. N-Acetyl-L-glutamate <=> N-Acetyl-L-glutamate 5-phosphate. Reaction R02649 (BC4128), as in step 2 of module M00845.
3. N-Acetyl-L-glutamate 5-phosphate <=> N-Acetyl-L-glutamate 5-semialdehyde. Reaction R03443. No gene is listed for this step.
4. N-Acetyl-L-glutamate 5-semialdehyde <=> N-Acetylornithine. Reaction R02283 (BC3007, BC4127), as in step 4 of module M00845.
5. N-Acetylornithine <=> L-Ornithine. N-Acetylornithine + H2O <=> Acetate + L-Ornithine (R00669, EC 3.5.1.16). Catalysed by acetylornithine deacetylase: BC2248. Alternatively: N-Acetylornithine + L-Glutamate <=> L-Ornithine + N-Acetyl-L-glutamate (R02282, EC 2.3.1.35). Catalysed by glutamate N-acetyltransferase / amino-acid N-acetyltransferase: BC4129.

## Pyrimidine deoxyribonucleotide biosynthesis, UDP => dTTP (module M00938, partly present)
1. UDP <=> dUDP. Reaction R02018 (BC1354, BC1355), as in step 7 of module M00053.
2. dUDP <=> dUTP. Reaction R02331 (BC1515), as in step 8 of module M00053.
3. dUTP <=> dUMP. Reaction R02100. No gene is listed for this step.
4. dUMP <=> dTMP. dUMP + 5,10-Methylenetetrahydrofolate <=> Dihydrofolate + dTMP (R02101, EC 2.1.1.45). Catalysed by thymidylate synthase: BC2191.
5. dTMP <=> dTDP. ATP + dTMP <=> ADP + dTDP (R02094, EC 2.7.4.9). Catalysed by dTMP kinase: BC0036.
6. dTDP <=> dTTP. ATP + dTDP <=> ADP + dTTP (R02093, EC 2.7.4.6). Catalysed by nucleoside-diphosphate kinase: BC1515.

## Tyrosine degradation, tyrosine => homogentisate (module M00044, partly present)
1. L-Tyrosine <=> 3-(4-Hydroxyphenyl)pyruvate. L-Tyrosine + 2-Oxoglutarate <=> 3-(4-Hydroxyphenyl)pyruvate + L-Glutamate (R00734, EC 2.6.1.1, 2.6.1.9). Catalysed by aspartate aminotransferase: BC1546; histidinol-phosphate aminotransferase: BC1518, BC2940. Alternatively: L-Tyrosine + H2O + Oxygen <=> 3-(4-Hydroxyphenyl)pyruvate + Ammonia + Hydrogen peroxide (R00729, EC 1.4.3.2). Catalysed by L-amino-acid oxidase: BC1925, BC2016.
2. 3-(4-Hydroxyphenyl)pyruvate <=> Homogentisate. 3-(4-Hydroxyphenyl)pyruvate + Oxygen <=> Homogentisate + CO2 (R02521, EC 1.13.11.27). Catalysed by 4-hydroxyphenylpyruvate dioxygenase: BC0252.
3. Homogentisate <=> 4-Maleylacetoacetate. Homogentisate + Oxygen <=> 4-Maleylacetoacetate (R02519, EC 1.13.11.5). Catalysed by homogentisate 1,2-dioxygenase: BC0254.
4. 4-Maleylacetoacetate <=> 4-Fumarylacetoacetate. Reaction R03181. No gene is listed for this step.
5. 4-Fumarylacetoacetate <=> Acetoacetate + Fumarate. Reaction R01364. No gene is listed for this step.

## Assimilatory sulfate reduction, sulfate => H2S (module M00176, partly present)
1. Sulfate <=> Adenylyl sulfate. ATP + Sulfate <=> Diphosphate + Adenylyl sulfate (R00529, EC 2.7.7.4). Catalysed by sulfate adenylyltransferase: BC1422.
2. Adenylyl sulfate <=> 3'-Phosphoadenylyl sulfate. ATP + Adenylyl sulfate <=> ADP + 3'-Phosphoadenylyl sulfate (R00509, EC 2.7.1.25). Catalysed by adenylylsulfate kinase: BC1423.
3. 3'-Phosphoadenylyl sulfate <=> Sulfite. Thioredoxin + 3'-Phosphoadenylyl sulfate <=> Thioredoxin disulfide + Sulfite + Adenosine 3',5'-bisphosphate (R02021, EC 1.8.4.8). Catalysed by phosphoadenosine phosphosulfate reductase: BC1421.
4. Sulfite <=> Hydrogen sulfide. Hydrogen sulfide + 3 NADP+ + 3 H2O <=> Sulfite + 3 NADPH + 3 H+ (R00858, EC 1.8.1.2). Catalysed by sulfite reductase (NADPH) flavoprotein alpha-component: BC4751.

## Assimilatory nitrate reduction, nitrate => ammonia (module M00531, partly present)
1. Nitrate <=> Nitrite. Nitrite + Acceptor + H2O <=> Nitrate + Reduced acceptor (R00798, EC 1.7.99.-). Catalysed by nitrate reductase / nitrite oxidoreductase, alpha subunit: BC2118; nitrate reductase / nitrite oxidoreductase, beta subunit: BC2119; nitrate reductase gamma subunit: BC2121.
2. Nitrite <=> Ammonia. Ammonia + 2 H2O + 6 Oxidized ferredoxin <=> Nitrite + 6 Reduced ferredoxin + 6 H+ (R00790, EC 1.7.7.1). Catalysed by ferredoxin-nitrite reductase: BC1424. Alternatively: Ammonia + 3 NAD+ + 2 H2O <=> Nitrite + 3 NADH + 3 H+ (R00787, EC 1.7.1.4). Catalysed by nitrite reductase [NAD(P)H] small subunit: BC2135; nitrite reductase [NAD(P)H] large subunit: BC2136. Alternatively: Ammonia + 3 NADP+ + 2 H2O <=> Nitrite + 3 NADPH + 3 H+ (R00789, EC 1.7.1.4). Catalysed by nitrite reductase [NAD(P)H] small subunit: BC2135; nitrite reductase [NAD(P)H] large subunit: BC2136.

## Adenine ribonucleotide degradation, AMP => Urate (module M00958, partly present)
1. AMP <=> IMP. Reaction R00181. No gene is listed for this step.
2. IMP <=> Inosine. IMP + H2O <=> Inosine + Orthophosphate (R01126, EC 3.1.3.5). Catalysed by 5'-nucleotidase: BC4100; 5'-nucleotidase / UDP-sugar diphosphatase: BC3121.
3. From the substrate of step 1: AMP <=> Adenosine. AMP + H2O <=> Adenosine + Orthophosphate (R00183, EC 3.1.3.5). Catalysed by 5'-nucleotidase: BC4100; 5'-nucleotidase / UDP-sugar diphosphatase: BC3121.
4. Adenosine <=> Inosine. Adenosine + H2O <=> Inosine + Ammonia (R01560, EC 3.5.4.4). Catalysed by purine-nucleoside/S-methyl-5'-thioadenosine phosphorylase / adenosine deaminase: BC3901.
5. Inosine <=> Hypoxanthine. Inosine + Orthophosphate <=> Hypoxanthine + alpha-D-Ribose 1-phosphate (R01863, EC 2.4.2.1). Catalysed by purine-nucleoside phosphorylase: BC4086; purine-nucleoside phosphorylase: BC1463; purine-nucleoside/S-methyl-5'-thioadenosine phosphorylase / adenosine deaminase: BC3901.
6. Hypoxanthine <=> Xanthine. Reaction R01768 or R01769. No gene is listed for this step.
7. Xanthine <=> Urate. Reaction R02103 or R02107. No gene is listed for this step.

## GABA (gamma-Aminobutyrate) shunt (module M00027, partly present)
1. L-Glutamate <=> 4-Aminobutanoate. Reaction R00261. No gene is listed for this step.
2. 4-Aminobutanoate <=> Succinate semialdehyde. 4-Aminobutanoate + 2-Oxoglutarate <=> Succinate semialdehyde + L-Glutamate (R01648, EC 2.6.1.19). Catalysed by 4-aminobutyrate aminotransferase / (S)-3-amino-2-methylpropionate transaminase / 5-aminovalerate transaminase: BC0355.
3. Succinate semialdehyde <=> Succinate. Succinate semialdehyde + NAD+ + H2O <=> Succinate + NADH + H+ (R00713, EC 1.2.1.16). Catalysed by succinate-semialdehyde dehydrogenase / glutarate-semialdehyde dehydrogenase: BC0357, BC2241. Alternatively: Succinate semialdehyde + NADP+ + H2O <=> Succinate + NADPH + H+ (R00714, EC 1.2.1.16, 1.2.1.79). Catalysed by succinate-semialdehyde dehydrogenase / glutarate-semialdehyde dehydrogenase: BC0357, BC2241.

## Histidine degradation, histidine => N-formiminoglutamate => glutamate (module M00045, partly present)
1. L-Histidine <=> Urocanate. L-Histidine <=> Urocanate + Ammonia (R01168, EC 4.3.1.3). Catalysed by histidine ammonia-lyase: BC3652.
2. Urocanate <=> 4-Imidazolone-5-propanoate. 4-Imidazolone-5-propanoate <=> Urocanate + H2O (R02914, EC 4.2.1.49). Catalysed by urocanate hydratase: BC3651.
3. 4-Imidazolone-5-propanoate <=> N-Formimino-L-glutamate. 4-Imidazolone-5-propanoate + H2O <=> N-Formimino-L-glutamate (R02288, EC 3.5.2.7). Catalysed by imidazolonepropionase: BC3650.
4. N-Formimino-L-glutamate <=> N-Formyl-L-glutamate. Reaction R02286. No gene is listed for this step.
5. N-Formyl-L-glutamate <=> L-Glutamate. Reaction R00525. No gene is listed for this step.

## Isoleucine biosynthesis, pyruvate => 2-oxobutanoate (module M00535, partly present)
1. Pyruvate <=> (R)-2-Methylmalate. Reaction R07399. No gene is listed for this step.
2. (R)-2-Methylmalate <=> 2-Methylmaleate. (R)-2-Methylmalate <=> 2-Methylmaleate + H2O (R03896, EC 4.2.1.35). Catalysed by 3-isopropylmalate/(R)-2-methylmalate dehydratase large subunit: BC1402; 3-isopropylmalate/(R)-2-methylmalate dehydratase small subunit: BC1403.
3. 2-Methylmaleate <=> D-erythro-3-Methylmalate. 2-Methylmaleate + H2O <=> D-erythro-3-Methylmalate (R03898, EC 4.2.1.35). Catalysed by 3-isopropylmalate/(R)-2-methylmalate dehydratase large subunit: BC1402; 3-isopropylmalate/(R)-2-methylmalate dehydratase small subunit: BC1403.
4. D-erythro-3-Methylmalate <=> 2-Oxobutanoate. 2-Oxobutanoate + CO2 + NADH + H+ <=> D-erythro-3-Methylmalate + NAD+ (R00994, EC 1.1.1.85). Catalysed by 3-isopropylmalate dehydrogenase: BC1401.

## Serine biosynthesis, glycerate-3P => serine (module M00020, partly present)
1. 3-Phospho-D-glycerate <=> 3-Phosphonooxypyruvate. 3-Phospho-D-glycerate + NAD+ <=> 3-Phosphonooxypyruvate + NADH + H+ (R01513, EC 1.1.1.95). Catalysed by D-3-phosphoglycerate dehydrogenase / 2-oxoglutarate reductase: BC3248.
2. 3-Phosphonooxypyruvate <=> O-Phospho-L-serine. O-Phospho-L-serine + 2-Oxoglutarate <=> 3-Phosphonooxypyruvate + L-Glutamate (R04173, EC 2.6.1.52). Catalysed by phosphoserine aminotransferase: BC3249.
3. O-Phospho-L-serine <=> L-Serine. Reaction R00582. No gene is listed for this step.

## Acylglycerol degradation (module M00098, partly present)
1. Triacylglycerol <=> 1,2-Diacyl-sn-glycerol. Triacylglycerol + H2O <=> 1,2-Diacyl-sn-glycerol + Fatty acid (R02250, EC 3.1.1.3). Catalysed by triacylglycerol lipase: BC4862.
2. 1,2-Diacyl-sn-glycerol <=> 1-Acylglycerol. 1,2-Diacyl-sn-glycerol + H2O <=> 1-Acylglycerol + Fatty acid (R02687, EC 3.1.1.3). Catalysed by triacylglycerol lipase: BC4862.
3. 1-Acylglycerol <=> Glycerol. Reaction R01351. No gene is listed for this step.

## Glycogen degradation, glycogen => glucose-6P (module M00855, partly present)
1. Starch <=> D-Glucose 1-phosphate. Starch + Orthophosphate <=> Amylose + D-Glucose 1-phosphate (R02111, EC 2.4.1.1). Catalysed by glycogen phosphorylase: BC4863; pullulanase: BC2734.
2. D-Glucose 1-phosphate <=> D-Glucose 6-phosphate (R08639, EC 5.4.2.2). Catalysed by phosphoglucomutase: BC4919.

## Guanine ribonucleotide degradation, GMP => Urate (module M00959, partly present)
1. GMP <=> Guanosine. GMP + H2O <=> Guanosine + Orthophosphate (R01227, EC 3.1.3.5). Catalysed by 5'-nucleotidase: BC4100; 5'-nucleotidase / UDP-sugar diphosphatase: BC3121.
2. Guanosine <=> Guanine. Guanosine + Orthophosphate <=> Guanine + alpha-D-Ribose 1-phosphate (R02147, EC 2.4.2.1). Catalysed by purine-nucleoside phosphorylase: BC4086; purine-nucleoside phosphorylase: BC1463; purine-nucleoside/S-methyl-5'-thioadenosine phosphorylase / adenosine deaminase: BC3901.
3. Guanine <=> Xanthine. Reaction R01676. No gene is listed for this step.
4. Xanthine <=> Urate. Reaction R02103 or R02107. No gene is listed for this step.

## CDP-Abe biosynthesis, Glc-1P => CDP-Abe (module M01030, partly present)
1. D-Glucose 1-phosphate <=> CDP-glucose. CTP + D-Glucose 1-phosphate <=> Diphosphate + CDP-glucose (R00956, EC 2.7.7.33). Catalysed by glucose-1-phosphate cytidylyltransferase: BC3358, BC3514.
2. CDP-glucose <=> CDP-4-dehydro-6-deoxy-D-glucose. CDP-glucose <=> CDP-4-dehydro-6-deoxy-D-glucose + H2O (R02426, EC 4.2.1.45). Catalysed by CDP-glucose 4,6-dehydratase: BC3359, BC3517.
3. CDP-4-dehydro-6-deoxy-D-glucose <=> CDP-4-dehydro-3,6-dideoxy-D-glucose. Reaction R03391 or R03392. No gene is listed for this step.
4. CDP-4-dehydro-3,6-dideoxy-D-glucose <=> CDP-abequose. Reaction R08711. No gene is listed for this step.

## GDP-Man biosynthesis, Man => GDP-Man (module M01015, partly present)
1. D-Mannose <=> D-Mannose 6-phosphate. Reaction R01326. No gene is listed for this step.
2. D-Mannose 6-phosphate <=> D-Mannose 1-phosphate (R01818, EC 5.4.2.8). Catalysed by mannose-1-phosphate guanylyltransferase / phosphomannomutase: BC4264.
3. D-Mannose 1-phosphate <=> GDP-mannose. GTP + D-Mannose 1-phosphate <=> Diphosphate + GDP-mannose (R00885, EC 2.7.7.13). Catalysed by mannose-1-phosphate guanylyltransferase / phosphomannomutase: BC4264.

## Further reactions
  Propenoyl-CoA <=> Propanoyl-CoA. Propanoyl-CoA + NADP+ <=> Propenoyl-CoA + NADPH + H+ (R00919, EC 1.3.1.-). Catalysed by acrylyl-CoA reductase (NADPH): BC0802.
  (S)-Methylmalonyl-CoA <=> (R)-Methylmalonyl-CoA. (R)-Methylmalonyl-CoA <=> (S)-Methylmalonyl-CoA (R02765, EC 5.1.99.1). Catalysed by methylmalonyl-CoA/ethylmalonyl-CoA epimerase: BC1837.
  Catechol <=> 2-Hydroxymuconate semialdehyde. Catechol + Oxygen <=> 2-Hydroxymuconate semialdehyde (R00816, EC 1.13.11.2). Catalysed by catechol 2,3-dioxygenase: BC3532, BC4354.
  2-Hydroxymuconate <=> gamma-Oxalocrotonate (R03966, EC 5.3.2.6). Catalysed by 4-oxalocrotonate tautomerase: BC3394, BC5378.
  Acetaldehyde <=> Acetyl-CoA. Acetaldehyde + CoA + NAD+ <=> Acetyl-CoA + NADH + H+ (R00228, EC 1.2.1.10). Catalysed by acetaldehyde dehydrogenase / alcohol dehydrogenase: BC4365.
  4-Methylcatechol <=> 2-Hydroxy-5-methyl-cis,cis-muconic semialdehyde. 4-Methylcatechol + Oxygen <=> 2-Hydroxy-5-methyl-cis,cis-muconic semialdehyde (R05295, EC 1.13.11.2). Catalysed by catechol 2,3-dioxygenase: BC3532, BC4354.
  2-Hydroxy-5-methyl-cis,cis-muconate <=> 2-Oxo-5-methyl-cis-muconate (R05389, EC 5.3.2.6). Catalysed by 4-oxalocrotonate tautomerase: BC3394, BC5378.
  3-Oxo-OPC8-CoA <=> OPC6-CoA. OPC6-CoA + Acetyl-CoA <=> CoA + 3-Oxo-OPC8-CoA (R07891, EC 2.3.1.16). Catalysed by acetyl-CoA acyltransferase: BC5003.
  3-Oxo-OPC6-CoA <=> OPC4-CoA. OPC4-CoA + Acetyl-CoA <=> CoA + 3-Oxo-OPC6-CoA (R07895, EC 2.3.1.16). Catalysed by acetyl-CoA acyltransferase: BC5003.
  3-Oxo-OPC4-CoA <=> (+)-7-Isojasmonic acid CoA. (+)-7-Isojasmonic acid CoA + Acetyl-CoA <=> CoA + 3-Oxo-OPC4-CoA (R07899, EC 2.3.1.16). Catalysed by acetyl-CoA acyltransferase: BC5003.
  Pyruvate <=> Oxaloacetate. ATP + Pyruvate + HCO3- <=> ADP + Orthophosphate + Oxaloacetate (R00344, EC 6.4.1.1). Catalysed by pyruvate carboxylase: BC3947.
  Acetoacetyl-CoA <=> (R)-3-Hydroxybutanoyl-CoA. (R)-3-Hydroxybutanoyl-CoA + NADP+ <=> Acetoacetyl-CoA + NADPH + H+ (R01977, EC 1.1.1.36). Catalysed by acetoacetyl-CoA reductase: BC1317.
  (R)-3-Hydroxybutanoyl-CoA <=> Crotonoyl-CoA. (R)-3-Hydroxybutanoyl-CoA <=> Crotonoyl-CoA + H2O (R03027, EC 4.2.1.55). Catalysed by 3-hydroxybutyryl-CoA dehydratase: BC1312.
  (2S)-Ethylmalonyl-CoA <=> (2R)-Ethylmalonyl-CoA (R09979, EC 5.1.99.1). Catalysed by methylmalonyl-CoA/ethylmalonyl-CoA epimerase: BC1837.
  2-Oxoglutarate <=> L-Glutamate. L-Glutamate + NADP+ + H2O <=> 2-Oxoglutarate + Ammonia + NADPH + H+ (R00248, EC 1.4.1.13). Catalysed by glutamate synthase (NADPH) large chain: BC0511.
  5-Aminopentanoate <=> 5-Oxopentanoate. 5-Aminopentanoate + 2-Oxoglutarate <=> 5-Oxopentanoate + L-Glutamate (R02274, EC 2.6.1.48). Catalysed by 4-aminobutyrate aminotransferase / (S)-3-amino-2-methylpropionate transaminase / 5-aminovalerate transaminase: BC0355.
  5-Oxopentanoate <=> Glutarate. 5-Oxopentanoate + NAD+ + H2O <=> Glutarate + NADH + H+ (R02401, EC 1.2.1.20). Catalysed by succinate-semialdehyde dehydrogenase / glutarate-semialdehyde dehydrogenase: BC0357, BC2241.
  L-Lysine <=> D-Lysine (R00460, EC 5.1.1.10). Catalysed by amino-acid racemase: BC2177, BC4750.
  Hydroxypyruvate <=> D-Glycerate. D-Glycerate + NAD+ <=> Hydroxypyruvate + NADH + H+ (R01388, EC 1.1.1.81). Catalysed by glyoxylate/hydroxypyruvate/2-ketogluconate reductase: BC4903.
  D-Glycerate <=> 2-Phospho-D-glycerate. D-Glycerate + ATP <=> 2-Phospho-D-glycerate + ADP (R08572, EC 2.7.1.165). Catalysed by glycerate 2-kinase: BC0184.
  2-Phosphoglycolate <=> Glycolate. 2-Phosphoglycolate + H2O <=> Glycolate + Orthophosphate (R01334, EC 3.1.3.18). Catalysed by phosphoglycolate phosphatase: BC0354, BC2174, BC2187.
  Glycolate + Oxygen <=> Glyoxylate + Hydrogen peroxide (R00475, EC 1.1.3.15). Catalysed by glycolate dehydrogenase FAD-linked subunit: BC1297; glycolate dehydrogenase iron-sulfur subunit: BC1296.
  Hydroxypyruvate <=> D-Glycerate. D-Glycerate + NADP+ <=> Hydroxypyruvate + NADPH + H+ (R01392, EC 1.1.1.79, 1.1.1.81). Catalysed by glyoxylate/hydroxypyruvate/2-ketogluconate reductase: BC4903.
  Uridine <=> alpha-D-Ribose 1-phosphate. Uridine + Orthophosphate <=> Uracil + alpha-D-Ribose 1-phosphate (R01876, EC 2.4.2.2). Catalysed by pyrimidine-nucleoside phosphorylase: BC1822, BC4085.
  D-Ribulose 1-phosphate <=> Glycerone phosphate. D-Ribulose 1-phosphate <=> Glycerone phosphate + Glycolaldehyde (R12696, EC 4.1.2.17). Catalysed by L-fuculose-phosphate aldolase: BC0380.
  2-Methoxy-6-all-trans-polyprenyl-1,4-benzoquinol <=> 5-Methoxy-2-methyl-3-(all-trans-polyprenyl)benzene-1,4-diol. S-Adenosyl-L-methionine + 2-Methoxy-6-all-trans-polyprenyl-1,4-benzoquinol <=> S-Adenosyl-L-homocysteine + 5-Methoxy-2-methyl-3-(all-trans-polyprenyl)benzene-1,4-diol (R09737, EC 2.1.1.201). Catalysed by demethylmenaquinone methyltransferase / 2-methoxy-6-polyprenyl-1,4-benzoquinol methylase: BC1513.
  UDP-glucose <=> UDP-glucuronate. UDP-glucose + H2O + 2 NAD+ <=> UDP-glucuronate + 2 NADH + 2 H+ (R00286, EC 1.1.1.22). Catalysed by UDPglucose 6-dehydrogenase: BC5202.
  Cob(II)yrinate a,c diamide <=> Adenosyl cobyrinate a,c diamide. 2 ATP + 2 Cob(II)yrinate a,c diamide + [Reduced NADPH---hemoprotein reductase] <=> 2 Triphosphate + 2 Adenosyl cobyrinate a,c diamide + [Oxidized NADPH---hemoprotein reductase] (R12184, EC 2.5.1.17). Catalysed by cob(I)alamin adenosyltransferase: BC1479.
  (3S)-3-Hydroxyadipyl-CoA <=> 3-Oxoadipyl-CoA. (3S)-3-Hydroxyadipyl-CoA + NAD+ <=> 3-Oxoadipyl-CoA + NADH + H+ (R06941, EC 1.1.1.157). Catalysed by 3-hydroxybutyryl-CoA dehydrogenase: BC5343.
  3-Oxoadipyl-CoA <=> Succinyl-CoA. Succinyl-CoA + Acetyl-CoA <=> CoA + 3-Oxoadipyl-CoA (R00829, EC 2.3.1.16). Catalysed by acetyl-CoA acyltransferase: BC5003.
  3,4-Dihydroxy-L-phenylalanine <=> 4,5-seco-Dopa. 3,4-Dihydroxy-L-phenylalanine + Oxygen <=> 4,5-seco-Dopa (R08836, EC 1.13.11.-). Catalysed by 4,5-DOPA dioxygenase extradiol: BC1787.
  Oxaloacetate <=> Phosphoenolpyruvate. ATP + Oxaloacetate <=> ADP + Phosphoenolpyruvate + CO2 (R00341, EC 4.1.1.49). Catalysed by phosphoenolpyruvate carboxykinase (ATP): BC4762.
  L-Galactose <=> L-Galactono-1,4-lactone. L-Galactose + NAD+ <=> L-Galactono-1,4-lactone + NADH + H+ (R07675, EC 1.1.1.122). Catalysed by D-threo-aldose 1-dehydrogenase: BC3410.
  Oxaloacetate <=> L-Aspartate. L-Aspartate + 2-Oxoglutarate <=> Oxaloacetate + L-Glutamate (R00355, EC 2.6.1.1). Catalysed by aspartate aminotransferase: BC1546.
  Anthraniloyl-CoA <=> 2-Methylquinolin-4-ol. Anthraniloyl-CoA + 2 Malonyl-CoA <=> 2-Methylquinolin-4-ol + 3 CO2 + 3 CoA (R12049, EC 2.3.1.-). Catalysed by acyl carrier protein: BC3848.
  Indoleglycerol phosphate <=> Indole. Indoleglycerol phosphate <=> Indole + D-Glyceraldehyde 3-phosphate (R02340, EC 4.2.1.20). Catalysed by tryptophan synthase alpha chain: BC1238; tryptophan synthase beta chain: BC1237.
  2,3,4,5-Tetrahydrodipicolinate <=> LL-2,6-Diaminoheptanedioate. LL-2,6-Diaminoheptanedioate + 2-Oxoglutarate <=> 2,3,4,5-Tetrahydrodipicolinate + L-Glutamate + H2O (R07613, EC 2.6.1.83). Catalysed by LL-diaminopimelate aminotransferase: BC2896.
  5,10-Methylenetetrahydrofolate <=> 5-Methyltetrahydrofolate. 5-Methyltetrahydrofolate + NAD+ <=> 5,10-Methylenetetrahydrofolate + NADH + H+ (R07168, EC 1.5.1.54). Catalysed by methionine synthase / methylenetetrahydrofolate reductase (NADH): BC4251.
  2-Oxo-3-hydroxy-4-phosphobutanoate <=> O-Phospho-4-hydroxy-L-threonine. O-Phospho-4-hydroxy-L-threonine + 2-Oxoglutarate <=> 2-Oxo-3-hydroxy-4-phosphobutanoate + L-Glutamate (R05085, EC 2.6.1.52). Catalysed by phosphoserine aminotransferase: BC3249.
  L-4-Hydroxyphenylglycine + L-Arginine + L-Serine <=> Nocardicin G. 5 ATP + 3 L-4-Hydroxyphenylglycine + L-Arginine + L-Serine + H2O <=> 5 AMP + 5 Diphosphate + Nocardicin G + L-4-Hydroxyphenylglycyl-L-arginine (R10880). Catalysed by MbtH protein: BC2309.
  2-Dehydro-3-deoxy-D-gluconate <=> 2-Dehydro-3-deoxy-6-phospho-D-gluconate. ATP + 2-Dehydro-3-deoxy-D-gluconate <=> ADP + 2-Dehydro-3-deoxy-6-phospho-D-gluconate (R01541, EC 2.7.1.45). Catalysed by 2-dehydro-3-deoxygluconokinase: BC4843.
  D-Glyceraldehyde 3-phosphate <=> 3-Phospho-D-glycerate. D-Glyceraldehyde 3-phosphate + NADP+ + H2O <=> 3-Phospho-D-glycerate + NADPH + H+ (R01058, EC 1.2.1.9). Catalysed by glyceraldehyde-3-phosphate dehydrogenase (NADP+): BC0868.
  Thiamin monophosphate <=> Thiamine. Thiamin monophosphate + H2O <=> Thiamine + Orthophosphate (R02135, EC 3.1.3.1, 3.1.3.100). Catalysed by alkaline phosphatase: BC2986, BC4343; ribosome biogenesis GTPase / thiamine phosphate phosphatase: BC2005, BC3859.
  Thiamine <=> Thiamin diphosphate. ATP + Thiamine <=> AMP + Thiamin diphosphate (R00619, EC 2.7.6.2). Catalysed by thiamine pyrophosphokinase: BC3857.
  2-trans,6-trans-Farnesal <=> Farnesoic acid. 2-trans,6-trans-Farnesal + NAD+ + H2O <=> Farnesoic acid + NADH + H+ (R08146, EC 1.2.1.3). Catalysed by aldehyde dehydrogenase (NAD+): BC1285, BC2832, BC3555.
  L-Threonine <=> 2-Oxobutanoate. L-Threonine <=> 2-Oxobutanoate + Ammonia (R00996, EC 4.3.1.19). Catalysed by threonine dehydratase: BC1781, BC2400.
  7,8-Dihydroneopterin 3'-triphosphate <=> 6-Pyruvoyltetrahydropterin. 7,8-Dihydroneopterin 3'-triphosphate <=> 6-Pyruvoyltetrahydropterin + Triphosphate (R04286, EC 4.2.3.12). Catalysed by 6-pyruvoyltetrahydropterin/6-carboxytetrahydropterin synthase: BC1342.
  (2S)-3-Sulfolactaldehyde <=> (S)-3-Sulfolactate. (2S)-3-Sulfolactaldehyde + NADP+ + H2O <=> (S)-3-Sulfolactate + NADPH + H+ (R11678, EC 1.2.1.97). Catalysed by 3-sulfolactaldehyde dehydrogenase: BC2241.
  (2R)-3-Sulfolactate <=> 3-Sulfopyruvate. (2R)-3-Sulfolactate + NAD+ <=> 3-Sulfopyruvate + NADH + H+ (R07136, EC 1.1.1.37). Catalysed by malate dehydrogenase: BC4592.
  L-Arginine <=> L-Ornithine + Urea. L-Arginine + H2O <=> L-Ornithine + Urea (R00551, EC 3.5.3.1). Catalysed by arginase: BC0185.
  Propanoyl-CoA <=> Propenoyl-CoA. Electron-transferring flavoprotein + Propanoyl-CoA <=> Reduced electron-transferring flavoprotein + Propenoyl-CoA (R04432, EC 1.3.8.1). Catalysed by butyryl-CoA dehydrogenase: BC5341.
  3-Oxopropanoate <=> Acetyl-CoA. 3-Oxopropanoate + CoA + NAD+ <=> Acetyl-CoA + CO2 + NADH + H+ (R00705, EC 1.2.1.18, 1.2.1.27). Catalysed by malonate-semialdehyde dehydrogenase (acetylating) / methylmalonate-semialdehyde dehydrogenase: BC2290.
  3-Oxopropanoate <=> Acetyl-CoA. 3-Oxopropanoate + CoA + NADP+ <=> Acetyl-CoA + CO2 + NADPH + H+ (R00706, EC 1.2.1.18). Catalysed by malonate-semialdehyde dehydrogenase (acetylating) / methylmalonate-semialdehyde dehydrogenase: BC2290.
  O-Phospho-L-homoserine <=> L-Threonine. O-Phospho-L-homoserine + H2O <=> L-Threonine + Orthophosphate (R01466, EC 4.2.3.1). Catalysed by threonine synthase: BC1965.
  Acetoacetate <=> (R)-3-Hydroxybutanoate. (R)-3-Hydroxybutanoate + NAD+ <=> Acetoacetate + NADH + H+ (R01361, EC 1.1.1.30). Catalysed by 3-hydroxybutyrate dehydrogenase: BC4030.
